# Cardiolipin Biosynthesis CL(8:0/i-18:0/23:0/24:0) (SMP0460070)

Organism: Homo sapiens
Category: Metabolite Pathway / Metabolic

## Reactions among these elements
1. Dihydroxyacetone phosphate + NADH => Glycerol 3-phosphate + NAD; enzyme: Glycerol-3-phosphate dehydrogenase [NAD(+)], cytoplasmic (GPD1)
2. Octanoyl-CoA + Glycerol 3-phosphate => Coenzyme A + LysoPA(8:0/0:0); enzyme: Glycerol-3-phosphate acyltransferase (GPAM)
3. LysoPA(8:0/0:0) + Isooctadecanoyl-CoA => Coenzyme A + PA(8:0/i-18:0); enzyme: 1-Acyl-sn-glycerol-3-phosphate acyltransferase epsilon

## Proteins
Glycerol-3-phosphate dehydrogenase [NAD(+)], cytoplasmic (GPD1, P21695); 1-Acyl-sn-glycerol-3-phosphate acyltransferase epsilon (AGPAT5, Q9NUQ2); Phosphatidate cytidylyltransferase 2 (CDS2, O95674); CDP-diacylglycerol--glycerol-3-phosphate 3-phosphatidyltransferase, mitochondrial (PGS1, Q32NB8); Phosphatidylglycerophosphatase and protein-tyrosine phosphatase 1 (PTPMT1, Q8WUK0); Cardiolipin synthase (CRLS1, Q9UJA2); Glycerol-3-phosphate acyltransferase

## Genes in the diagram
GPAM

## Metabolites
Coenzyme A; Cytidine monophosphate; Cytidine triphosphate; Dihydroxyacetone phosphate; Glycerol 3-phosphate; Hydrogen Ion; Isooctadecanoyl-CoA; LysoPA(8:0/0:0); NAD; NADH; Octanoyl-CoA; PA(8:0/i-18:0); PG(16:0/16:0); Phosphate; Pyrophosphate; Water

## Summary
Cardiolipin (CL) is an important component of the inner mitochondrial membrane where it constitutes about 20% of the total lipid composition. It is essential for the optimal function of numerous enzymes that are involved in mitochondrial energy metabolism (Wikipedia). Cardiolipin biosynthesis occurs mainly in the mitochondria, but there also exists an alternative synthesis route for CDP-diacylglycerol that takes place in the endoplasmic reticulum. This second route may supplement this pathway. All membrane-localized enzymes are coloured dark green in the image. First, dihydroxyacetone phosphate (or glycerone phosphate) from glycolysis is used by the cytosolic enzyme glycerol-3-phosphate dehydrogenase [NAD(+)] to synthesize sn-glycerol 3-phosphate. Second, the mitochondrial outer membrane enzyme glycerol-3-phosphate acyltransferase esterifies an acyl-group to the sn-1 position of sn-glycerol 3-phosphate to form 1-acyl-sn-glycerol 3-phosphate (lysophosphatidic acid or LPA). Third, the enzyme 1-acyl-sn-glycerol-3-phosphate acyltransferase converts LPA into phosphatidic acid (PA or 1,2-diacyl-sn-glycerol 3-phosphate) by esterifying an acyl-group to the sn-2 position of the glycerol backbone. PA is then transferred to the inner mitochondrial membrane to continue cardiolipin synthesis. Fourth, magnesium-dependent phosphatidate cytidylyltransferase catalyzes the conversion of PA into CDP-diacylglycerol. Fifth, CDP-diacylglycerol--glycerol-3-phosphate 3-phosphatidyltransferase synthesizes phosphatidylglycerophosphate (PGP). Sixth, phosphatidylglycerophosphatase and protein-tyrosine phosphatase dephosphorylates PGP to form phosphatidylglycerol (PG). Last, cardiolipin synthase catalyzes the synthesis of cardiolipin by transferring a phosphatidyl group from a second CDP-diacylglycerol to PG. It requires a divalent metal cation cofactor.

## References
PMID 16678169, PMID 21173190, PMID 22409430, PMID 16460752, PMID 24549054, PMID 7772607, PMID 14702039, PMID 17974005